Biosynthesis of cofactors - Microbacterium sp. No. 7
KEGG pathway mio01240
Organism: Microbacterium sp. No. 7 (Prokaryotes > Bacteria > Actinomycetota > Microbacterium)
Derived from the reference map by orthology, which does not show that the pathway is active here.
Class: Pathway map

Riboflavin biosynthesis, plants and bacteria, GTP => riboflavin/FMN/FAD (module M00125, complete in this genome):
(1) GTP => 2,5-Diamino-6-(5-phospho-D-ribosylamino)pyrimidin-4(3H)-one. GTP + 4 H2O <=> Formate + 2,5-Diamino-6-(5-phospho-D-ribosylamino)pyrimidin-4(3H)-one + 2 Orthophosphate (R00425, EC 3.5.4.25). Catalysed by 3,4-dihydroxy 2-butanone 4-phosphate synthase / GTP cyclohydrolase II: AOA12_05125.
(2) 2,5-Diamino-6-(5-phospho-D-ribosylamino)pyrimidin-4(3H)-one => 5-Amino-6-(5'-phosphoribosylamino)uracil. 2,5-Diamino-6-(5-phospho-D-ribosylamino)pyrimidin-4(3H)-one + H2O <=> 5-Amino-6-(5'-phosphoribosylamino)uracil + Ammonia (R03459, EC 3.5.4.26). Catalysed by diaminohydroxyphosphoribosylaminopyrimidine deaminase / 5-amino-6-(5-phosphoribosylamino)uracil reductase: AOA12_05135.
(3) 5-Amino-6-(5'-phosphoribosylamino)uracil => 5-Amino-6-(5'-phospho-D-ribitylamino)uracil. 5-Amino-6-(5'-phospho-D-ribitylamino)uracil + NADP+ <=> 5-Amino-6-(5'-phosphoribosylamino)uracil + NADPH + H+ (R03458, EC 1.1.1.193). Catalysed by diaminohydroxyphosphoribosylaminopyrimidine deaminase / 5-amino-6-(5-phosphoribosylamino)uracil reductase: AOA12_05135.
(4) 5-Amino-6-(5'-phospho-D-ribitylamino)uracil => 5-Amino-6-(1-D-ribitylamino)uracil. 5-Amino-6-(5'-phospho-D-ribitylamino)uracil + H2O <=> 5-Amino-6-(1-D-ribitylamino)uracil + Orthophosphate (R07280, EC 3.1.3.104). Catalysed by 5-amino-6-(5-phospho-D-ribitylamino)uracil phosphatase: AOA12_03000.
(5) New starting compound: D-Ribulose 5-phosphate => L-3,4-Dihydroxybutan-2-one 4-phosphate. D-Ribulose 5-phosphate <=> L-3,4-Dihydroxybutan-2-one 4-phosphate + Formate (R07281, EC 4.1.99.12). Catalysed by 3,4-dihydroxy 2-butanone 4-phosphate synthase / GTP cyclohydrolase II: AOA12_05125.
(6) 5-Amino-6-(1-D-ribitylamino)uracil + L-3,4-Dihydroxybutan-2-one 4-phosphate => 6,7-Dimethyl-8-(D-ribityl)lumazine. 5-Amino-6-(1-D-ribitylamino)uracil + L-3,4-Dihydroxybutan-2-one 4-phosphate <=> 6,7-Dimethyl-8-(D-ribityl)lumazine + 2 H2O + Orthophosphate (R04457, EC 2.5.1.78). Catalysed by 6,7-dimethyl-8-ribityllumazine synthase: AOA12_05120.
(7) 6,7-Dimethyl-8-(D-ribityl)lumazine => Riboflavin. 2 6,7-Dimethyl-8-(D-ribityl)lumazine <=> Riboflavin + 5-Amino-6-(1-D-ribitylamino)uracil (R00066, EC 2.5.1.9). Catalysed by riboflavin synthase: AOA12_05130.
(8) Riboflavin => FMN. ATP + Riboflavin <=> ADP + FMN (R00549, EC 2.7.1.26). Catalysed by riboflavin kinase / FMN adenylyltransferase: AOA12_14815.
(9) FMN => FAD. ATP + FMN <=> Diphosphate + FAD (R00161, EC 2.7.7.2). Catalysed by riboflavin kinase / FMN adenylyltransferase: AOA12_14815.

Siroheme biosynthesis, glutamyl-tRNA => siroheme (module M00846, complete in this genome):
(1) L-Glutamyl-tRNA(Glu) => (S)-4-Amino-5-oxopentanoate. L-Glutamyl-tRNA(Glu) + NADPH + H+ <=> (S)-4-Amino-5-oxopentanoate + tRNA(Glu) + NADP+ (R04109, EC 1.2.1.70). Catalysed by glutamyl-tRNA reductase: AOA12_07475.
(2) (S)-4-Amino-5-oxopentanoate => 5-Aminolevulinate. 5-Aminolevulinate <=> (S)-4-Amino-5-oxopentanoate (R02272, EC 5.4.3.8). Catalysed by glutamate-1-semialdehyde 2,1-aminomutase: AOA12_07515.
(3) 5-Aminolevulinate => Porphobilinogen. 2 5-Aminolevulinate <=> Porphobilinogen + 2 H2O (R00036, EC 4.2.1.24). Catalysed by porphobilinogen synthase: AOA12_07510.
(4) Porphobilinogen => Hydroxymethylbilane. 4 Porphobilinogen + H2O <=> Hydroxymethylbilane + 4 Ammonia (R00084, EC 2.5.1.61). Catalysed by hydroxymethylbilane synthase: AOA12_07500.
(5) Hydroxymethylbilane => Uroporphyrinogen III. Hydroxymethylbilane <=> Uroporphyrinogen III + H2O (R03165, EC 4.2.1.75). Catalysed by uroporphyrinogen-III synthase: AOA12_02255, AOA12_07505, AOA12_18270.
(6) Uroporphyrinogen III => Precorrin 2. 2 S-Adenosyl-L-methionine + Uroporphyrinogen III <=> 2 S-Adenosyl-L-homocysteine + Precorrin 2 (R03194, EC 2.1.1.107). Catalysed by uroporphyrin-III C-methyltransferase / precorrin-2 dehydrogenase / sirohydrochlorin ferrochelatase: AOA12_02250; uroporphyrin-III C-methyltransferase: AOA12_02125.
(7) Precorrin 2 => Sirohydrochlorin. Precorrin 2 + NAD+ <=> Sirohydrochlorin + NADH + H+ (R03947, EC 1.3.1.76). Catalysed by uroporphyrin-III C-methyltransferase / precorrin-2 dehydrogenase / sirohydrochlorin ferrochelatase: AOA12_02250.
(8) Sirohydrochlorin => Siroheme. Siroheme + 2 H+ <=> Fe2+ + Sirohydrochlorin (R02864, EC 4.99.1.4). Catalysed by uroporphyrin-III C-methyltransferase / precorrin-2 dehydrogenase / sirohydrochlorin ferrochelatase: AOA12_02250.

Pyrimidine ribonucleotide biosynthesis, UMP => UDP/UTP,CDP/CTP (module M00052, complete in this genome):
(1) UMP <=> UDP. ATP + UMP <=> ADP + UDP (R00158, EC 2.7.4.22). Catalysed by uridylate kinase: pyrH (AOA12_10420).
(2) UDP <=> UTP. ATP + UDP <=> ADP + UTP (R00156, EC 2.7.4.6). Catalysed by nucleoside-diphosphate kinase: AOA12_12425.
(3) UTP => CTP. ATP + UTP + Ammonia <=> ADP + Orthophosphate + CTP (R00571, EC 6.3.4.2). Catalysed by CTP synthase: AOA12_14100. Alternatively: ATP + UTP + L-Glutamine + H2O <=> ADP + Orthophosphate + CTP + L-Glutamate (R00573, EC 6.3.4.2). Catalysed by CTP synthase: AOA12_14100.
(4) CTP <=> CDP. ATP + CDP <=> ADP + CTP (R00570, EC 2.7.4.6). Catalysed by nucleoside-diphosphate kinase: AOA12_12425.

Coenzyme A biosynthesis, pantothenate => CoA (module M00120, complete in this genome):
(1) Pantothenate => D-4'-Phosphopantothenate. ATP + Pantothenate <=> ADP + D-4'-Phosphopantothenate (R03018, EC 2.7.1.33). Catalysed by type I pantothenate kinase: AOA12_04005.
(2) D-4'-Phosphopantothenate => (R)-4'-Phosphopantothenoyl-L-cysteine. CTP + D-4'-Phosphopantothenate + L-Cysteine <=> CMP + Diphosphate + (R)-4'-Phosphopantothenoyl-L-cysteine (R04231, EC 6.3.2.5). Catalysed by phosphopantothenoylcysteine decarboxylase / phosphopantothenate---cysteine ligase: AOA12_17465.
(3) (R)-4'-Phosphopantothenoyl-L-cysteine => Pantetheine 4'-phosphate. (R)-4'-Phosphopantothenoyl-L-cysteine <=> Pantetheine 4'-phosphate + CO2 (R03269, EC 4.1.1.36). Catalysed by phosphopantothenoylcysteine decarboxylase / phosphopantothenate---cysteine ligase: AOA12_17465.
(4) Pantetheine 4'-phosphate => Dephospho-CoA. ATP + Pantetheine 4'-phosphate <=> Diphosphate + Dephospho-CoA (R03035, EC 2.7.7.3). Catalysed by pantetheine-phosphate adenylyltransferase: AOA12_09420.
(5) Dephospho-CoA => CoA. ATP + Dephospho-CoA <=> ADP + CoA (R00130, EC 2.7.1.24). Catalysed by dephospho-CoA kinase: AOA12_13005.

Adenine ribonucleotide biosynthesis, IMP => ADP,ATP (module M00049, complete in this genome):
(1) IMP => N6-(1,2-Dicarboxyethyl)-AMP. GTP + IMP + L-Aspartate <=> GDP + Orthophosphate + N6-(1,2-Dicarboxyethyl)-AMP (R01135, EC 6.3.4.4). Catalysed by adenylosuccinate synthase: AOA12_00720.
(2) N6-(1,2-Dicarboxyethyl)-AMP => AMP. N6-(1,2-Dicarboxyethyl)-AMP <=> Fumarate + AMP (R01083, EC 4.3.2.2). Catalysed by adenylosuccinate lyase: AOA12_01825.
(3) AMP => ADP. ATP + AMP <=> 2 ADP (R00127, EC 2.7.4.3). Catalysed by adenylate kinase: AOA12_03460.
(4) ADP => ATP. ATP + NDP <=> ADP + Nucleoside triphosphate (R00331, EC 2.7.4.6). Catalysed by nucleoside-diphosphate kinase: AOA12_12425.

Lipoic acid biosynthesis, plants and bacteria, octanoyl-ACP => dihydrolipoyl-E2/H (module M00881, complete in this genome):
(1) Octanoyl-[acp] => [Lipoyl-carrier protein E2]-N6-octanoyl-L-lysine. Octanoyl-[acp] + Lipoyl-carrier protein E2 <=> [Lipoyl-carrier protein E2]-N6-octanoyl-L-lysine + Acyl-carrier protein (R12427, EC 2.3.1.181). Catalysed by lipoyl(octanoyl) transferase: AOA12_10635.
(2) [Lipoyl-carrier protein E2]-N6-octanoyl-L-lysine => Enzyme N6-(dihydrolipoyl)lysine. [Lipoyl-carrier protein E2]-N6-octanoyl-L-lysine + [Fe-S] cluster scaffold protein carrying a [4Fe-4S]2+ cluster + 2 S-Adenosyl-L-methionine + 2 Reduced [2Fe-2S] ferredoxin + 8 H+ <=> Enzyme N6-(dihydrolipoyl)lysine + [Fe-S] cluster scaffold protein + 2 Hydrogen sulfide + 4 Fe2+ + 2 L-Methionine + 2 5'-Deoxyadenosine + 2 Oxidized [2Fe-2S] ferredoxin (R12423, EC 2.8.1.8). Catalysed by lipoyl synthase: AOA12_10640.
(3) From the substrate of step 1: Octanoyl-[acp] => [Glycine cleavage system H]-N6-octanoyl-L-lysine. Octanoyl-[acp] + Glycine cleavage system H <=> [Glycine cleavage system H]-N6-octanoyl-L-lysine + Acyl-carrier protein (R12428, EC 2.3.1.181). Catalysed by lipoyl(octanoyl) transferase: AOA12_10635.
(4) [Glycine cleavage system H]-N6-octanoyl-L-lysine => Dihydrolipoylprotein. [Glycine cleavage system H]-N6-octanoyl-L-lysine + [Fe-S] cluster scaffold protein carrying a [4Fe-4S]2+ cluster + 2 S-Adenosyl-L-methionine + 2 Reduced [2Fe-2S] ferredoxin + 8 H+ <=> Dihydrolipoylprotein + [Fe-S] cluster scaffold protein + 2 Hydrogen sulfide + 4 Fe2+ + 2 L-Methionine + 2 5'-Deoxyadenosine + 2 Oxidized [2Fe-2S] ferredoxin (R12424, EC 2.8.1.8). Catalysed by lipoyl synthase: AOA12_10640.

Heme biosynthesis, plants and bacteria, glutamate => heme (module M00121, partly present):
(1) L-Glutamate => L-Glutamyl-tRNA(Glu). tRNA(Glu) + L-Glutamate + ATP <=> L-Glutamyl-tRNA(Glu) + Diphosphate + AMP (R05578, EC 6.1.1.17). Catalysed by glutamyl-tRNA synthetase: AOA12_09105.
(2) L-Glutamyl-tRNA(Glu) => (S)-4-Amino-5-oxopentanoate. Reaction R04109 (AOA12_07475), as in step 1 of module M00846.
(3) (S)-4-Amino-5-oxopentanoate => 5-Aminolevulinate. Reaction R02272 (AOA12_07515), as in step 2 of module M00846.
(4) 5-Aminolevulinate => Porphobilinogen. Reaction R00036 (AOA12_07510), as in step 3 of module M00846.
(5) Porphobilinogen => Hydroxymethylbilane. Reaction R00084 (AOA12_07500), as in step 4 of module M00846.
(6) Hydroxymethylbilane => Uroporphyrinogen III. Reaction R03165 (AOA12_02255, AOA12_07505, AOA12_18270), as in step 5 of module M00846.
(7) Uroporphyrinogen III => Coproporphyrinogen III. Uroporphyrinogen III <=> Coproporphyrinogen III + 4 CO2 (R03197, EC 4.1.1.37). Catalysed by uroporphyrinogen decarboxylase: AOA12_07480.
(8) Coproporphyrinogen III => Protoporphyrinogen IX. Reaction R03220 or R06895. No gene is listed for this step.
(9) Protoporphyrinogen IX => Protoporphyrin. Protoporphyrinogen IX + 3 Oxygen <=> Protoporphyrin + 3 Hydrogen peroxide (R03222, EC 1.3.3.4). Catalysed by protoporphyrinogen/coproporphyrinogen III oxidase: AOA12_07485, AOA12_18290.
(10) Protoporphyrin => Heme. Protoporphyrin + Fe2+ <=> Heme + 2 H+ (R00310, EC 4.98.1.1). Catalysed by protoporphyrin/coproporphyrin ferrochelatase: AOA12_07495.

Heme biosynthesis, bacteria, glutamyl-tRNA => coproporphyrin III => heme (module M00926, partly present):
(1) L-Glutamyl-tRNA(Glu) => (S)-4-Amino-5-oxopentanoate. Reaction R04109 (AOA12_07475), as in step 1 of module M00846.
(2) (S)-4-Amino-5-oxopentanoate => 5-Aminolevulinate. Reaction R02272 (AOA12_07515), as in step 2 of module M00846.
(3) 5-Aminolevulinate => Porphobilinogen. Reaction R00036 (AOA12_07510), as in step 3 of module M00846.
(4) Porphobilinogen => Hydroxymethylbilane. Reaction R00084 (AOA12_07500), as in step 4 of module M00846.
(5) Hydroxymethylbilane => Uroporphyrinogen III. Reaction R03165 (AOA12_02255, AOA12_07505, AOA12_18270), as in step 5 of module M00846.
(6) Uroporphyrinogen III => Coproporphyrinogen III. Reaction R03197 (AOA12_07480), as in step 7 of module M00121.
(7) Coproporphyrinogen III => Coproporphyrin III. Coproporphyrinogen III + 3 Oxygen <=> Coproporphyrin III + 3 Hydrogen peroxide (R04178, EC 1.3.3.15). Catalysed by protoporphyrinogen/coproporphyrinogen III oxidase: AOA12_07485, AOA12_18290.
(8) Coproporphyrin III => Fe-coproporphyrin III. Fe-coproporphyrin III + 2 H+ <=> Coproporphyrin III + Fe2+ (R11329, EC 4.99.1.9). Catalysed by protoporphyrin/coproporphyrin ferrochelatase: AOA12_07495.
(9) Fe-coproporphyrin III => Heme. Reaction R11522. No gene is listed for this step.

Menaquinone biosynthesis, chorismate (+ polyprenyl-PP) => menaquinol (module M00116, partly present):
(1) Chorismate <=> Isochorismate (R01717, EC 5.4.4.2). Catalysed by menaquinone-specific isochorismate synthase: AOA12_16810.
(2) Isochorismate => 2-Succinyl-5-enolpyruvyl-6-hydroxy-3-cyclohexene-1-carboxylate. Isochorismate + 2-Oxoglutarate <=> 2-Succinyl-5-enolpyruvyl-6-hydroxy-3-cyclohexene-1-carboxylate + CO2 (R08165, EC 2.2.1.9). Catalysed by 2-succinyl-5-enolpyruvyl-6-hydroxy-3-cyclohexene-1-carboxylate synthase: AOA12_16820.
(3) 2-Succinyl-5-enolpyruvyl-6-hydroxy-3-cyclohexene-1-carboxylate => (1R,6R)-6-Hydroxy-2-succinylcyclohexa-2,4-diene-1-carboxylate. Reaction R08166. No gene is listed for this step.
(4) (1R,6R)-6-Hydroxy-2-succinylcyclohexa-2,4-diene-1-carboxylate => 2-Succinylbenzoate. 2-Succinylbenzoate + H2O <=> (1R,6R)-6-Hydroxy-2-succinylcyclohexa-2,4-diene-1-carboxylate (R04031, EC 4.2.1.113). Catalysed by o-succinylbenzoate synthase: AOA12_16925, AOA12_18505.
(5) 2-Succinylbenzoate => 2-Succinylbenzoyl-CoA. ATP + 2-Succinylbenzoate + CoA <=> AMP + Diphosphate + 2-Succinylbenzoyl-CoA (R04030, EC 6.2.1.26). Catalysed by o-succinylbenzoate---CoA ligase: AOA12_16840.
(6) 2-Succinylbenzoyl-CoA => 1,4-Dihydroxy-2-naphthoyl-CoA. 2-Succinylbenzoyl-CoA <=> 1,4-Dihydroxy-2-naphthoyl-CoA + H2O (R07263, EC 4.1.3.36). Catalysed by naphthoate synthase: AOA12_16845.
(7) 1,4-Dihydroxy-2-naphthoyl-CoA => 1,4-Dihydroxy-2-naphthoate. Reaction R07262. No gene is listed for this step.
(8) 1,4-Dihydroxy-2-naphthoate + all-trans-Polyprenyl diphosphate => Demethylmenaquinol. all-trans-Polyprenyl diphosphate + 1,4-Dihydroxy-2-naphthoate <=> Demethylmenaquinol + Diphosphate + CO2 (R10757, EC 2.5.1.74). Catalysed by 1,4-dihydroxy-2-naphthoate polyprenyltransferase: AOA12_16835.
(9) Demethylmenaquinol => Menaquinol. Demethylmenaquinol + S-Adenosyl-L-methionine <=> Menaquinol + S-Adenosyl-L-homocysteine (R09736, EC 2.1.1.163). Catalysed by demethylmenaquinone methyltransferase / 2-methoxy-6-polyprenyl-1,4-benzoquinol methylase: AOA12_16800.

Tetrahydrofolate biosynthesis, mediated by ribA and trpF, GTP => THF (module M00840, partly present):
(1) GTP => 2,5-Diamino-6-(5-phospho-D-ribosylamino)pyrimidin-4(3H)-one. Reaction R00425 (AOA12_05125), as in step 1 of module M00125.
(2) 2,5-Diamino-6-(5-phospho-D-ribosylamino)pyrimidin-4(3H)-one => Dihydroneopterin phosphate. Reaction R11072. No gene is listed for this step.
(3) Dihydroneopterin phosphate => 7,8-Dihydroneopterin. Reaction R04621. No gene is listed for this step.
(4) 7,8-Dihydroneopterin => 6-(Hydroxymethyl)-7,8-dihydropterin. 7,8-Dihydroneopterin <=> Glycolaldehyde + 6-(Hydroxymethyl)-7,8-dihydropterin (R03504, EC 4.1.2.25). Catalysed by 7,8-dihydroneopterin aldolase/epimerase/oxygenase: AOA12_19785.
(5) 6-(Hydroxymethyl)-7,8-dihydropterin => 6-Hydroxymethyl-7,8-dihydropterin diphosphate. Reaction R03503. No gene is listed for this step.
(6) From the product of step 4: 6-(Hydroxymethyl)-7,8-dihydropterin => Dihydropteroate. 6-(Hydroxymethyl)-7,8-dihydropterin + 4-Aminobenzoate <=> Dihydropteroate + H2O (R03066, EC 2.5.1.15). Catalysed by dihydropteroate synthase: AOA12_19800.
(7) From the product of step 5: 6-Hydroxymethyl-7,8-dihydropterin diphosphate => Dihydropteroate. 6-Hydroxymethyl-7,8-dihydropterin diphosphate + 4-Aminobenzoate <=> Diphosphate + Dihydropteroate (R03067, EC 2.5.1.15). Catalysed by dihydropteroate synthase: AOA12_19800.
(8) Dihydropteroate => Dihydrofolate. ATP + Dihydropteroate + L-Glutamate <=> ADP + Orthophosphate + Dihydrofolate (R02237, EC 6.3.2.12, 6.3.2.17). Catalysed by dihydrofolate synthase / folylpolyglutamate synthase: AOA12_12435.
(9) Dihydrofolate <=> Tetrahydrofolate. Tetrahydrofolate + NAD+ <=> Dihydrofolate + NADH + H+ (R00936, EC 1.5.1.3). Catalysed by dihydrofolate reductase: AOA12_14535. Alternatively: Tetrahydrofolate + NADP+ <=> Dihydrofolate + NADPH + H+ (R00939, EC 1.5.1.3). Catalysed by dihydrofolate reductase: AOA12_14535.

De novo pyrimidine biosynthesis, glutamine (+ PRPP) => UMP (module M00051, partly present):
(1) L-Glutamine => Carbamoyl phosphate. 2 ATP + L-Glutamine + HCO3- + H2O <=> 2 ADP + Orthophosphate + L-Glutamate + Carbamoyl phosphate (R00575, EC 6.3.5.5). Catalysed by carbamoyl-phosphate synthase large subunit: carB (AOA12_09780); carbamoyl-phosphate synthase small subunit: AOA12_09775.
(2) Carbamoyl phosphate => N-Carbamoyl-L-aspartate. Carbamoyl phosphate + L-Aspartate <=> Orthophosphate + N-Carbamoyl-L-aspartate (R01397, EC 2.1.3.2). Catalysed by aspartate carbamoyltransferase catalytic subunit: AOA12_09760.
(3) N-Carbamoyl-L-aspartate => (S)-Dihydroorotate. (S)-Dihydroorotate + H2O <=> N-Carbamoyl-L-aspartate (R01993, EC 3.5.2.3). Catalysed by dihydroorotase: AOA12_09765.
(4) (S)-Dihydroorotate => Orotate. (S)-Dihydroorotate + Quinone <=> Orotate + Hydroquinone (R01868, EC 1.3.5.2). Catalysed by dihydroorotate dehydrogenase: AOA12_13120.
(5) Orotate + 5-Phospho-alpha-D-ribose 1-diphosphate => Orotidine 5'-phosphate. Orotidine 5'-phosphate + Diphosphate <=> Orotate + 5-Phospho-alpha-D-ribose 1-diphosphate (R01870, EC 2.4.2.10). Catalysed by orotate phosphoribosyltransferase: AOA12_18740.
(6) Orotidine 5'-phosphate => UMP. Orotidine 5'-phosphate <=> UMP + CO2 (R00965, EC 4.1.1.23). Catalysed by orotidine-5'-phosphate decarboxylase: AOA12_09785.

NAD biosynthesis, aspartate => quinolinate => NAD (module M00115, partly present):
(1) L-Aspartate => Iminoaspartate. Reaction R00481 or R07410 or R07407. No gene is listed for this step.
(2) Iminoaspartate => Quinolinate. Quinolinate + 2 H2O + Orthophosphate <=> Iminoaspartate + Glycerone phosphate (R04292, EC 2.5.1.72). Catalysed by quinolinate synthase: AOA12_08265.
(3) Quinolinate => Nicotinate D-ribonucleotide. Nicotinate D-ribonucleotide + Diphosphate + CO2 <=> Quinolinate + 5-Phospho-alpha-D-ribose 1-diphosphate (R03348, EC 2.4.2.19). Catalysed by nicotinate-nucleotide pyrophosphorylase (carboxylating): AOA12_08255.
(4) Nicotinate D-ribonucleotide => Deamino-NAD+. ATP + Nicotinate D-ribonucleotide <=> Diphosphate + Deamino-NAD+ (R03005, EC 2.7.7.18). Catalysed by nicotinate-nucleotide adenylyltransferase: AOA12_12375.
(5) Deamino-NAD+ => NAD+. ATP + Deamino-NAD+ + L-Glutamine + H2O <=> AMP + Diphosphate + NAD+ + L-Glutamate (R00257, EC 6.3.5.1). Catalysed by NAD+ synthase (glutamine-hydrolysing): nadE (AOA12_17115).

Pantothenate biosynthesis, valine/L-aspartate => pantothenate (module M00119, partly present):
(1) L-Valine <=> 3-Methyl-2-oxobutanoic acid. L-Valine + 2-Oxoglutarate <=> 3-Methyl-2-oxobutanoic acid + L-Glutamate (R01214, EC 2.6.1.42). Catalysed by branched-chain amino acid aminotransferase: AOA12_09090.
(2) 3-Methyl-2-oxobutanoic acid => 2-Dehydropantoate. Reaction R01226. No gene is listed for this step.
(3) 2-Dehydropantoate => (R)-Pantoate. (R)-Pantoate + NADP+ <=> 2-Dehydropantoate + NADPH + H+ (R02472, EC 1.1.1.169). Catalysed by 2-dehydropantoate 2-reductase: AOA12_18360.
(4) New starting compound: L-Aspartate => beta-Alanine. L-Aspartate <=> beta-Alanine + CO2 (R00489, EC 4.1.1.11). Catalysed by aspartate 1-decarboxylase: AOA12_16020.
(5) (R)-Pantoate + beta-Alanine => Pantothenate. ATP + (R)-Pantoate + beta-Alanine <=> AMP + Diphosphate + Pantothenate (R02473, EC 6.3.2.1). Catalysed by pantoate--beta-alanine ligase: AOA12_16015.

Molybdenum cofactor biosynthesis, GTP => molybdenum cofactor (module M00880, partly present):
(1) GTP => (8S)-3',8-Cyclo-7,8-dihydroguanosine 5'-triphosphate. GTP + S-Adenosyl-L-methionine + Reduced acceptor <=> (8S)-3',8-Cyclo-7,8-dihydroguanosine 5'-triphosphate + 5'-Deoxyadenosine + L-Methionine + Acceptor (R09394, EC 4.1.99.22). Catalysed by GTP 3',8-cyclase: AOA12_19040.
(2) (8S)-3',8-Cyclo-7,8-dihydroguanosine 5'-triphosphate => Precursor Z. (8S)-3',8-Cyclo-7,8-dihydroguanosine 5'-triphosphate + H2O <=> Precursor Z + Diphosphate (R11372, EC 4.6.1.17). Catalysed by cyclic pyranopterin monophosphate synthase: AOA12_21030.
(3) Precursor Z => Molybdopterin. Precursor Z + 2 Thiocarboxy-[sulfur-carrier protein] <=> Molybdopterin + 2 Sulfur-carrier protein (R09395, EC 2.8.1.12). Catalysed by molybdopterin synthase catalytic subunit: AOA12_21010.
(4) Molybdopterin => Adenylated molybdopterin. Reaction R09726. No gene is listed for this step.
(5) Adenylated molybdopterin => Molybdoenzyme molybdenum cofactor. Adenylated molybdopterin + Molybdate <=> Molybdoenzyme molybdenum cofactor + AMP + H2O (R09735, EC 2.10.1.1). Catalysed by molybdopterin molybdotransferase: AOA12_21035.

C1-unit interconversion, prokaryotes (module M00140, partly present):
(1) Tetrahydrofolate => 5,10-Methylenetetrahydrofolate. 5,10-Methylenetetrahydrofolate + Glycine + H2O <=> Tetrahydrofolate + L-Serine (R00945, EC 2.1.2.1). Catalysed by glycine hydroxymethyltransferase: AOA12_04500, AOA12_08295.
(2) 5,10-Methylenetetrahydrofolate <=> 5,10-Methenyltetrahydrofolate. 5,10-Methylenetetrahydrofolate + NADP+ <=> 5,10-Methenyltetrahydrofolate + NADPH (R01220, EC 1.5.1.5). Catalysed by methylenetetrahydrofolate dehydrogenase (NADP+) / methenyltetrahydrofolate cyclohydrolase: AOA12_04505.
(3) 5,10-Methenyltetrahydrofolate <=> 10-Formyltetrahydrofolate. 5,10-Methenyltetrahydrofolate + H2O <=> 10-Formyltetrahydrofolate + H+ (R01655, EC 3.5.4.9). Catalysed by methylenetetrahydrofolate dehydrogenase (NADP+) / methenyltetrahydrofolate cyclohydrolase: AOA12_04505.
(4) 10-Formyltetrahydrofolate => Tetrahydrofolate. Reaction R00943. No gene is listed for this step.

Thiamine biosynthesis, archaea, AIR (+ NAD+) => TMP/TPP (module M00896, partly present):
(1) Glycine + NAD+ => ADP-5-ethyl-4-methylthiazole-2-carboxylate. Reaction R12026. No gene is listed for this step.
(2) ADP-5-ethyl-4-methylthiazole-2-carboxylate => 2-(2-Carboxy-4-methylthiazol-5-yl)ethyl phosphate. Reaction R10711. No gene is listed for this step.
(3) New starting compound: Aminoimidazole ribotide => 4-Amino-2-methyl-5-(phosphooxymethyl)pyrimidine. Reaction R03472. No gene is listed for this step.
(4) 4-Amino-2-methyl-5-(phosphooxymethyl)pyrimidine => 4-Amino-5-hydroxymethyl-2-methylpyrimidine diphosphate. ATP + 4-Amino-2-methyl-5-(phosphooxymethyl)pyrimidine <=> ADP + 4-Amino-5-hydroxymethyl-2-methylpyrimidine diphosphate (R04509, EC 2.7.4.7). Catalysed by hydroxymethylpyrimidine/phosphomethylpyrimidine kinase: AOA12_07565.
(5) 4-Amino-5-hydroxymethyl-2-methylpyrimidine diphosphate + 2-(2-Carboxy-4-methylthiazol-5-yl)ethyl phosphate => Thiamin monophosphate. 4-Amino-5-hydroxymethyl-2-methylpyrimidine diphosphate + 2-(2-Carboxy-4-methylthiazol-5-yl)ethyl phosphate <=> Thiamin monophosphate + Diphosphate + CO2 (R10712, EC 2.5.1.3). Catalysed by thiamine-phosphate pyrophosphorylase: AOA12_07560.
(6) Thiamin monophosphate => Thiamin diphosphate. ATP + Thiamin monophosphate <=> ADP + Thiamin diphosphate (R00617, EC 2.7.4.16). Catalysed by thiamine-monophosphate kinase: AOA12_09405.

Further reactions:
* Malonyl-[acp] methyl ester => 3-Ketoglutaryl-[acp] methyl ester. Malonyl-[acp] methyl ester + Malonyl-[acyl-carrier protein] <=> 3-Ketoglutaryl-[acp] methyl ester + CO2 + Acyl-carrier protein (R10115, EC 2.3.1.179). Catalysed by 3-oxoacyl-[acyl-carrier-protein] synthase II: AOA12_01475, AOA12_11405, AOA12_18890.
* 3-Ketoglutaryl-[acp] methyl ester => 3-Hydroxyglutaryl-[acp] methyl ester. 3-Ketoglutaryl-[acp] methyl ester + NADPH + H+ <=> 3-Hydroxyglutaryl-[acp] methyl ester + NADP+ (R10116, EC 1.1.1.100). Catalysed by 3-oxoacyl-[acyl-carrier protein] reductase: AOA12_04725, AOA12_12680, AOA12_20295.
* Glutaryl-[acp] methyl ester => 3-Ketopimeloyl-[acp] methyl ester. Glutaryl-[acp] methyl ester + Malonyl-[acyl-carrier protein] <=> 3-Ketopimeloyl-[acp] methyl ester + CO2 + Acyl-carrier protein (R10119, EC 2.3.1.179). Catalysed by 3-oxoacyl-[acyl-carrier-protein] synthase II: AOA12_01475, AOA12_11405, AOA12_18890.
* 3-Ketopimeloyl-[acp] methyl ester => 3-Hydroxypimeloyl-[acp] methyl ester. 3-Ketopimeloyl-[acp] methyl ester + NADPH + H+ <=> 3-Hydroxypimeloyl-[acp] methyl ester + NADP+ (R10120, EC 1.1.1.100). Catalysed by 3-oxoacyl-[acyl-carrier protein] reductase: AOA12_04725, AOA12_12680, AOA12_20295.
* 2-Methoxy-6-all-trans-polyprenyl-1,4-benzoquinol => 5-Methoxy-2-methyl-3-(all-trans-polyprenyl)benzene-1,4-diol. S-Adenosyl-L-methionine + 2-Methoxy-6-all-trans-polyprenyl-1,4-benzoquinol <=> S-Adenosyl-L-homocysteine + 5-Methoxy-2-methyl-3-(all-trans-polyprenyl)benzene-1,4-diol (R09737, EC 2.1.1.201). Catalysed by demethylmenaquinone methyltransferase / 2-methoxy-6-polyprenyl-1,4-benzoquinol methylase: AOA12_16800.
* D-Fructose 6-phosphate => D-Mannose 6-phosphate. D-Mannose 6-phosphate <=> D-Fructose 6-phosphate (R00772, EC 5.3.1.8). Catalysed by mannose-6-phosphate isomerase: AOA12_05585.
* D-Glucose 1-phosphate => UDP-glucose. UTP + D-Glucose 1-phosphate <=> Diphosphate + UDP-glucose (R00289, EC 2.7.7.9). Catalysed by UTP--glucose-1-phosphate uridylyltransferase: AOA12_03890, AOA12_07140.
* UDP-glucose => UDP-glucuronate. UDP-glucose + H2O + 2 NAD+ <=> UDP-glucuronate + 2 NADH + 2 H+ (R00286, EC 1.1.1.22). Catalysed by UDPglucose 6-dehydrogenase: AOA12_03765.
* 2-Oxo-3-hydroxy-4-phosphobutanoate <=> O-Phospho-4-hydroxy-L-threonine. O-Phospho-4-hydroxy-L-threonine + 2-Oxoglutarate <=> 2-Oxo-3-hydroxy-4-phosphobutanoate + L-Glutamate (R05085, EC 2.6.1.52). Catalysed by phosphoserine aminotransferase: AOA12_06990.
* Pyridoxine phosphate => Pyridoxal phosphate. Pyridoxine phosphate + Oxygen <=> Hydrogen peroxide + Pyridoxal phosphate (R00278, EC 1.4.3.5). Catalysed by pyridoxamine 5'-phosphate oxidase: AOA12_20770.
* Coenzyme F420-0 => Coenzyme F420-1. Coenzyme F420-0 + GTP + L-Glutamate <=> Coenzyme F420-1 + GDP + Orthophosphate (R09399, EC 6.3.2.31). Catalysed by coenzyme F420-0:L-glutamate ligase / coenzyme F420-1:gamma-L-glutamate ligase: AOA12_18815.
* Coenzyme F420-1 => Coenzyme F420. Coenzyme F420-1 + GTP + L-Glutamate <=> Coenzyme F420 + GDP + Orthophosphate (R09400, EC 6.3.2.34). Catalysed by coenzyme F420-0:L-glutamate ligase / coenzyme F420-1:gamma-L-glutamate ligase: AOA12_18815.
* (2R)-O-Phospho-3-sulfolactate => (2R)-3-Sulfolactate. (2R)-O-Phospho-3-sulfolactate + H2O <=> (2R)-3-Sulfolactate + Orthophosphate (R05789, EC 3.1.3.71). Catalysed by 2-phosphosulfolactate phosphatase: AOA12_03255.
* 3-Aminopropanal => beta-Alanine. 3-Aminopropanal + NAD+ + H2O <=> beta-Alanine + NADH + H+ (R00904, EC 1.2.1.3). Catalysed by aldehyde dehydrogenase (NAD+): AOA12_02350, AOA12_02640, AOA12_02665, AOA12_02755, AOA12_04605, AOA12_04695, AOA12_05030, AOA12_06565, AOA12_14900, AOA12_17685, AOA12_18125, AOA12_19235, AOA12_19430, AOA12_20670.
* D-Ribose 5-phosphate + D-Glyceraldehyde 3-phosphate + L-Glutamine => Pyridoxal phosphate. D-Ribose 5-phosphate + D-Glyceraldehyde 3-phosphate + L-Glutamine <=> Pyridoxal phosphate + L-Glutamate + 3 H2O + Orthophosphate (R10089, EC 4.3.3.6). Catalysed by pyridoxal 5'-phosphate synthase pdxS subunit: AOA12_10695; pyridoxal 5'-phosphate synthase pdxT subunit: AOA12_10655.
* Chorismate => 4-Amino-4-deoxychorismate. Chorismate + L-Glutamine <=> 4-Amino-4-deoxychorismate + L-Glutamate (R01716, EC 2.6.1.85). Catalysed by para-aminobenzoate synthetase component II: AOA12_00490; para-aminobenzoate synthetase component I: AOA12_11685.
* 4-Amino-4-deoxychorismate => 4-Aminobenzoate. 4-Amino-4-deoxychorismate <=> 4-Aminobenzoate + Pyruvate (R05553, EC 4.1.3.38). Catalysed by 4-amino-4-deoxychorismate lyase: AOA12_06730.
* Phylloquinone => Phylloquinol. Phylloquinone + NADH + H+ <=> Phylloquinol + NAD+ (R03816, EC 1.6.5.2). Catalysed by NAD(P)H dehydrogenase (quinone): AOA12_00455.
* Heme => Heme O. Heme + H2O + trans,trans-Farnesyl diphosphate <=> Heme O + Diphosphate (R07411, EC 2.5.1.141). Catalysed by heme o synthase: AOA12_12860.
* Heme O => Heme A. Heme O + H2O + 2 Acceptor <=> Heme A + 2 Reduced acceptor (R07412, EC 1.17.99.9). Catalysed by heme a synthase: AOA12_12840.
* GTP => 7,8-Dihydroneopterin 3'-triphosphate. GTP + H2O <=> 7,8-Dihydroneopterin 3'-triphosphate + Formate (R00424, EC 3.5.4.16). Catalysed by GTP cyclohydrolase IA: AOA12_19805.
* 4-Methyl-5-(2-phosphooxyethyl)thiazole + 4-Amino-5-hydroxymethyl-2-methylpyrimidine diphosphate => Thiamin monophosphate. 4-Amino-5-hydroxymethyl-2-methylpyrimidine diphosphate + 4-Methyl-5-(2-phosphooxyethyl)thiazole <=> Diphosphate + Thiamin monophosphate (R03223, EC 2.5.1.3). Catalysed by thiamine-phosphate pyrophosphorylase: AOA12_07560.
* Menaquinone => Menaquinol. Menaquinone + H+ + NADH <=> Menaquinol + NAD+ (R02964, EC 1.6.5.2). Catalysed by NAD(P)H dehydrogenase (quinone): AOA12_00455.
* NAD+ => NADP+. ATP + NAD+ <=> ADP + NADP+ (R00104, EC 2.7.1.23). Catalysed by NAD+ kinase: AOA12_14135.
* Dihydrofolate <=> Folate. Dihydrofolate + NAD+ <=> Folate + NADH + H+ (R02235, EC 1.5.1.3). Catalysed by dihydrofolate reductase: AOA12_14535.
* Folate => Tetrahydrofolate. Tetrahydrofolate + 2 NAD+ <=> Folate + 2 NADH + 2 H+ (R00937, EC 1.5.1.3). Catalysed by dihydrofolate reductase: AOA12_14535.
* Tetrahydrofolate <=> THF-L-glutamate. ATP + Tetrahydrofolate + L-Glutamate <=> ADP + Orthophosphate + THF-L-glutamate (R00942, EC 6.3.2.17). Catalysed by dihydrofolate synthase / folylpolyglutamate synthase: AOA12_12435.
* Folate => Tetrahydrofolate. Tetrahydrofolate + 2 NADP+ <=> Folate + 2 NADPH + 2 H+ (R00940, EC 1.5.1.3). Catalysed by dihydrofolate reductase: AOA12_14535.
* Dihydrofolate <=> Folate. Dihydrofolate + NADP+ <=> Folate + NADPH + H+ (R02236, EC 1.5.1.3). Catalysed by dihydrofolate reductase: AOA12_14535.
* 4-Amino-5-hydroxymethyl-2-methylpyrimidine => 4-Amino-2-methyl-5-(phosphooxymethyl)pyrimidine. ATP + 4-Amino-5-hydroxymethyl-2-methylpyrimidine <=> ADP + 4-Amino-2-methyl-5-(phosphooxymethyl)pyrimidine (R03471, EC 2.7.1.49). Catalysed by hydroxymethylpyrimidine/phosphomethylpyrimidine kinase: AOA12_07565.
* 5-(2-Hydroxyethyl)-4-methylthiazole => 4-Methyl-5-(2-phosphooxyethyl)thiazole. ATP + 5-(2-Hydroxyethyl)-4-methylthiazole <=> ADP + 4-Methyl-5-(2-phosphooxyethyl)thiazole (R04448, EC 2.7.1.50). Catalysed by hydroxyethylthiazole kinase: AOA12_07555.
* Enzyme N6-(dihydrolipoyl)lysine <=> Enzyme N6-(lipoyl)lysine. Enzyme N6-(dihydrolipoyl)lysine + NAD+ <=> Enzyme N6-(lipoyl)lysine + NADH + H+ (R07618, EC 1.8.1.4). Catalysed by dihydrolipoyl dehydrogenase: AOA12_11250, AOA12_13345.
* Pyridoxal <=> Pyridoxal phosphate. ATP + Pyridoxal <=> ADP + Pyridoxal phosphate (R00174, EC 2.7.1.35). Catalysed by pyridoxine kinase: AOA12_10705.
* L-Methionine => S-Adenosyl-L-methionine. Orthophosphate + Diphosphate + S-Adenosyl-L-methionine <=> ATP + L-Methionine + H2O (R00177, EC 2.5.1.6). Catalysed by S-adenosylmethionine synthetase: AOA12_09800.
* Nicotinamide => Nicotinate. Nicotinamide + H2O <=> Nicotinate + Ammonia (R01268, EC 3.5.1.19). Catalysed by nicotinamidase/pyrazinamidase: AOA12_06580.
* Nicotinate => Nicotinate D-ribonucleotide. Nicotinate D-ribonucleotide + Diphosphate + ADP + Orthophosphate <=> Nicotinate + 5-Phospho-alpha-D-ribose 1-diphosphate + ATP + H2O + H+ (R01724, EC 6.3.4.21). Catalysed by nicotinate phosphoribosyltransferase: AOA12_08780.
* Pyridoxine <=> Pyridoxine phosphate. ATP + Pyridoxine <=> ADP + Pyridoxine phosphate (R01909, EC 2.7.1.35). Catalysed by pyridoxine kinase: AOA12_10705.
* L-Cysteine => [Enzyme]-S-sulfanylcysteine. [Enzyme]-cysteine + L-Cysteine <=> [Enzyme]-S-sulfanylcysteine + L-Alanine (R07460, EC 2.8.1.7). Catalysed by cysteine desulfurase: AOA12_08250, AOA12_10355.
* Octanoic acid => [Lipoyl-carrier protein E2]-N6-octanoyl-L-lysine. ATP + Octanoic acid + Lipoyl-carrier protein E2 <=> [Lipoyl-carrier protein E2]-N6-octanoyl-L-lysine + AMP + Diphosphate (R12429, EC 6.3.1.20). Catalysed by lipoate---protein ligase: AOA12_02960.
* 7,8-Dihydrobiopterin => Tetrahydrobiopterin. Tetrahydrobiopterin + NADP+ <=> 7,8-Dihydrobiopterin + NADPH + H+ (R11765, EC 1.5.1.3). Catalysed by dihydrofolate reductase: AOA12_14535.
* THF-polyglutamate <=> THF-polyglutamate. ATP + THF-polyglutamate(n) + L-Glutamate <=> ADP + Orthophosphate + THF-polyglutamate(n+1) (R04241, EC 6.3.2.17). Catalysed by dihydrofolate synthase / folylpolyglutamate synthase: AOA12_12435.

Modules complete in this genome:
* Riboflavin biosynthesis, plants and bacteria, GTP => riboflavin/FMN/FAD (M00125)
* Adenine ribonucleotide biosynthesis, IMP => ADP,ATP (M00049)
* Pyrimidine ribonucleotide biosynthesis, UMP => UDP/UTP,CDP/CTP (M00052)
* Coenzyme A biosynthesis, pantothenate => CoA (M00120)
* Siroheme biosynthesis, glutamyl-tRNA => siroheme (M00846)
* Lipoic acid biosynthesis, plants and bacteria, octanoyl-ACP => dihydrolipoyl-E2/H (M00881)
* Pyridoxal phosphate biosynthesis, R5P + glyceraldehyde-3P + glutamine => pyridoxal-P (M00916)
